Pathway: Nucleotide metabolism - Yersinia pestis KIM10+ (biovar Mediaevalis)
KEGG pathway ypk01232
Organism: Yersinia pestis KIM10+ (biovar Mediaevalis) (Prokaryotes > Bacteria > Enterobacteria > Yersinia)
The steps and any description are KEGG's general ones. This genome's genes are matched to them by orthology.
Class: Pathway map

[Deoxyribonucleotide biosynthesis, ADP/GDP/CDP/UDP => dATP/dGTP/dCTP/dUTP (module M00053, complete in this genome)]
(1) ADP => dADP. dADP + Thioredoxin disulfide + H2O <=> Thioredoxin + ADP (R02017, EC 1.17.4.1). Catalysed by ribonucleoside-diphosphate reductase alpha chain: nrdE (y1223), nrdA (y2974); ribonucleoside-diphosphate reductase beta chain: nrdF (y1222), nrdB (y2975).
(2) dADP <=> dATP. ATP + dADP <=> ADP + dATP (R01137, EC 2.7.4.6). Catalysed by nucleoside-diphosphate kinase: ndk (y1349).
(3) New starting compound: GDP => dGDP. dGDP + Thioredoxin disulfide + H2O <=> GDP + Thioredoxin (R02019, EC 1.17.4.1). Catalysed by ribonucleoside-diphosphate reductase alpha chain: nrdE, nrdA; ribonucleoside-diphosphate reductase beta chain: nrdF, nrdB.
(4) dGDP <=> dGTP. ATP + dGDP <=> ADP + dGTP (R01857, EC 2.7.4.6). Catalysed by nucleoside-diphosphate kinase: ndk.
(5) New starting compound: CDP => dCDP. dCDP + Thioredoxin disulfide + H2O <=> Thioredoxin + CDP (R02024, EC 1.17.4.1). Catalysed by ribonucleoside-diphosphate reductase alpha chain: nrdE, nrdA; ribonucleoside-diphosphate reductase beta chain: nrdF, nrdB.
(6) dCDP <=> dCTP. ATP + dCDP <=> ADP + dCTP (R02326, EC 2.7.4.6). Catalysed by nucleoside-diphosphate kinase: ndk.
(7) New starting compound: UDP <=> dUDP. dUDP + Thioredoxin disulfide + H2O <=> Thioredoxin + UDP (R02018, EC 1.17.4.1). Catalysed by ribonucleoside-diphosphate reductase alpha chain: nrdE, nrdA; ribonucleoside-diphosphate reductase beta chain: nrdF, nrdB.
(8) dUDP <=> dUTP. ATP + dUDP <=> ADP + dUTP (R02331, EC 2.7.4.6). Catalysed by nucleoside-diphosphate kinase: ndk.

[Pyrimidine deoxyribonucleotide biosynthesis, UDP => dTTP (module M00938, complete in this genome)]
(1) UDP <=> dUDP. Reaction R02018 (nrdE, nrdA, nrdF, nrdB), as in step 7 of module M00053.
(2) dUDP <=> dUTP. Reaction R02331 (ndk), as in step 8 of module M00053.
(3) dUTP => dUMP. dUTP + H2O <=> dUMP + Diphosphate (R02100, EC 3.6.1.23). Catalysed by dUTP diphosphatase: dut (y0094).
(4) dUMP => dTMP. dUMP + 5,10-Methylenetetrahydrofolate <=> Dihydrofolate + dTMP (R02101, EC 2.1.1.45). Catalysed by thymidylate synthase: thyA (y3171).
(5) dTMP => dTDP. ATP + dTMP <=> ADP + dTDP (R02094, EC 2.7.4.9). Catalysed by dTMP kinase: tmk (y1764).
(6) dTDP <=> dTTP. ATP + dTDP <=> ADP + dTTP (R02093, EC 2.7.4.6). Catalysed by nucleoside-diphosphate kinase: ndk.

[Guanine ribonucleotide biosynthesis, IMP => GDP,GTP (module M00050, complete in this genome)]
(1) IMP => Xanthosine 5'-phosphate. IMP + NAD+ + H2O <=> Xanthosine 5'-phosphate + NADH + H+ (R01130, EC 1.1.1.205). Catalysed by IMP dehydrogenase: guaB (y1362).
(2) Xanthosine 5'-phosphate => GMP. ATP + Xanthosine 5'-phosphate + Ammonia <=> AMP + Diphosphate + GMP (R01230, EC 6.3.5.2). Catalysed by GMP synthase (glutamine-hydrolysing): guaA (y1363). Alternatively: ATP + Xanthosine 5'-phosphate + L-Glutamine + H2O <=> AMP + Diphosphate + GMP + L-Glutamate (R01231, EC 6.3.5.2). Catalysed by GMP synthase (glutamine-hydrolysing): guaA.
(3) GMP <=> GDP. ATP + GMP <=> ADP + GDP (R00332, EC 2.7.4.8). Catalysed by guanylate kinase: gmk (y0101).
(4) GDP <=> GTP. ATP + GDP <=> ADP + GTP (R00330, EC 2.7.4.6). Catalysed by nucleoside-diphosphate kinase: ndk.

[Pyrimidine ribonucleotide biosynthesis, UMP => UDP/UTP,CDP/CTP (module M00052, complete in this genome)]
(1) UMP <=> UDP. ATP + UMP <=> ADP + UDP (R00158, EC 2.7.4.22). Catalysed by uridylate kinase: pyrH (y3134).
(2) UDP <=> UTP. ATP + UDP <=> ADP + UTP (R00156, EC 2.7.4.6). Catalysed by nucleoside-diphosphate kinase: ndk.
(3) UTP => CTP. ATP + UTP + Ammonia <=> ADP + Orthophosphate + CTP (R00571, EC 6.3.4.2). Catalysed by CTP synthase: pyrG (y0813). Alternatively: ATP + UTP + L-Glutamine + H2O <=> ADP + Orthophosphate + CTP + L-Glutamate (R00573, EC 6.3.4.2). Catalysed by CTP synthase: pyrG.
(4) CTP <=> CDP. ATP + CDP <=> ADP + CTP (R00570, EC 2.7.4.6). Catalysed by nucleoside-diphosphate kinase: ndk.

[Adenine ribonucleotide biosynthesis, IMP => ADP,ATP (module M00049, complete in this genome)]
(1) IMP => N6-(1,2-Dicarboxyethyl)-AMP. GTP + IMP + L-Aspartate <=> GDP + Orthophosphate + N6-(1,2-Dicarboxyethyl)-AMP (R01135, EC 6.3.4.4). Catalysed by adenylosuccinate synthase: purA (y0635).
(2) N6-(1,2-Dicarboxyethyl)-AMP => AMP. N6-(1,2-Dicarboxyethyl)-AMP <=> Fumarate + AMP (R01083, EC 4.3.2.2). Catalysed by adenylosuccinate lyase: purB (y1797).
(3) AMP <=> ADP. ATP + AMP <=> 2 ADP (R00127, EC 2.7.4.3). Catalysed by adenylate kinase: adk (y1065).
(4) ADP <=> ATP. ATP + NDP <=> ADP + Nucleoside triphosphate (R00331, EC 2.7.4.6). Catalysed by nucleoside-diphosphate kinase: ndk.

[Adenine ribonucleotide degradation, AMP => Urate (module M00958, partly present)]
(1) AMP => IMP. Reaction R00181. No gene is listed for this step.
(2) IMP => Inosine. IMP + H2O <=> Inosine + Orthophosphate (R01126, EC 3.1.3.5, 3.1.3.-). Catalysed by 5'-nucleotidase: nagD (y1199); 5'/3'-nucleotidase: surE (y0831); GMP/IMP 5'-nucleotidase: y3921.
(3) From the substrate of step 1: AMP => Adenosine. AMP + H2O <=> Adenosine + Orthophosphate (R00183, EC 3.1.3.5). Catalysed by 5'-nucleotidase: nagD; 5'/3'-nucleotidase: surE.
(4) Adenosine => Inosine. Adenosine + H2O <=> Inosine + Ammonia (R01560, EC 3.5.4.4). Catalysed by purine-nucleoside/S-methyl-5'-thioadenosine phosphorylase / adenosine deaminase: y0913.
(5) Inosine <=> Hypoxanthine. Inosine + Orthophosphate <=> Hypoxanthine + alpha-D-Ribose 1-phosphate (R01863, EC 2.4.2.1). Catalysed by purine-nucleoside phosphorylase: deoD (y3740); purine-nucleoside/S-methyl-5'-thioadenosine phosphorylase / adenosine deaminase: y0913; purine/pyrimidine-nucleoside phosphorylase: y0973.
(6) Hypoxanthine => Xanthine. Reaction R01768 or R01769. No gene is listed for this step.
(7) Xanthine => Urate. Reaction R02103 or R02107. No gene is listed for this step.

[Guanine ribonucleotide degradation, GMP => Urate (module M00959, partly present)]
(1) GMP => Guanosine. GMP + H2O <=> Guanosine + Orthophosphate (R01227, EC 3.1.3.5, 3.1.3.-). Catalysed by 5'-nucleotidase: nagD; 5'/3'-nucleotidase: surE; GMP/IMP 5'-nucleotidase: y3921.
(2) Guanosine <=> Guanine. Guanosine + Orthophosphate <=> Guanine + alpha-D-Ribose 1-phosphate (R02147, EC 2.4.2.1). Catalysed by purine-nucleoside phosphorylase: deoD; purine-nucleoside/S-methyl-5'-thioadenosine phosphorylase / adenosine deaminase: y0913; purine/pyrimidine-nucleoside phosphorylase: y0973.
(3) Guanine => Xanthine. Reaction R01676. No gene is listed for this step.
(4) Xanthine => Urate. Reaction R02103 or R02107. No gene is listed for this step.

[Further reactions]
  AMP => Adenine. AMP + H2O <=> Adenine + D-Ribose 5-phosphate (R00182, EC 3.2.2.4). Catalysed by AMP nucleosidase: amn (y2119); pyrimidine/purine-5'-nucleotide nucleosidase: y3148.
  Adenine <=> AMP. AMP + Diphosphate <=> Adenine + 5-Phospho-alpha-D-ribose 1-diphosphate (R00190, EC 2.4.2.7). Catalysed by adenine phosphoribosyltransferase: apt (y1059), apt (y4040).
  Hypoxanthine => IMP. IMP + Diphosphate <=> Hypoxanthine + 5-Phospho-alpha-D-ribose 1-diphosphate (R01132, EC 2.4.2.8). Catalysed by hypoxanthine phosphoribosyltransferase: hpt (y0778).
  GMP => IMP. IMP + Ammonia + NADP+ <=> GMP + NADPH + H+ (R01134, EC 1.7.1.7). Catalysed by GMP reductase: guaC (y0758).
  dGTP => Deoxyguanosine. dGTP + H2O <=> Deoxyguanosine + Triphosphate (R01856, EC 3.1.5.1). Catalysed by dGTPase: dgt (y0806).
  dGMP => Deoxyguanosine. dGMP + H2O <=> Deoxyguanosine + Orthophosphate (R01968, EC 3.1.3.5, 3.1.3.89). Catalysed by 5'-nucleotidase: nagD; 5'/3'-nucleotidase: surE; 5'-deoxynucleotidase: y1627.
  Deoxyguanosine <=> Guanine. Deoxyguanosine + Orthophosphate <=> Guanine + 2-Deoxy-D-ribose 1-phosphate (R01969, EC 2.4.2.1). Catalysed by purine-nucleoside phosphorylase: deoD.
  Guanine => GMP. GMP + Diphosphate <=> Guanine + 5-Phospho-alpha-D-ribose 1-diphosphate (R01229, EC 2.4.2.22, 2.4.2.8). Catalysed by hypoxanthine phosphoribosyltransferase: hpt; xanthine phosphoribosyltransferase: gpt (y0963).
  dGMP <=> dGDP. ATP + dGMP <=> ADP + dGDP (R02090, EC 2.7.4.8). Catalysed by guanylate kinase: gmk.
  CMP => Cytosine. CMP + H2O <=> Cytosine + D-Ribose 5-phosphate (R00510, EC 3.2.2.10). Catalysed by pyrimidine/purine-5'-nucleotide nucleosidase: y3148.
  Cytosine => Uracil. Cytosine + H2O <=> Uracil + Ammonia (R00974, EC 3.5.4.1). Catalysed by cytosine/creatinine deaminase: codA (y3946).
  Uracil => UMP. UMP + Diphosphate <=> Uracil + 5-Phospho-alpha-D-ribose 1-diphosphate (R00966, EC 2.4.2.9). Catalysed by uracil phosphoribosyltransferase: upp (y1408).
  UMP => Uridine. UMP + H2O <=> Uridine + Orthophosphate (R00963, EC 3.1.3.5, 3.1.3.-). Catalysed by 5'-nucleotidase: nagD; 5'/3'-nucleotidase: surE; pyrimidine 5'-nucleotidase: y2128.
  Uridine => UMP. ATP + Uridine <=> ADP + UMP (R00964, EC 2.7.1.48). Catalysed by uridine kinase: udk (y2646).
  UMP => Uracil. UMP + H2O <=> Uracil + D-Ribose 5-phosphate (R12955, EC 3.2.2.10). Catalysed by pyrimidine/purine-5'-nucleotide nucleosidase: y3148.
  Uridine => UMP. GTP + Uridine <=> GDP + UMP (R00968, EC 2.7.1.48). Catalysed by uridine kinase: udk.
  Uridine <=> Uracil. Uridine + Orthophosphate <=> Uracil + alpha-D-Ribose 1-phosphate (R01876, EC 2.4.2.2, 2.4.2.3). Catalysed by uridine phosphorylase: udp (y0444); purine/pyrimidine-nucleoside phosphorylase: y0973.
  CMP => Cytidine. CMP + H2O <=> Cytidine + Orthophosphate (R00511, EC 3.1.3.5, 3.1.3.-). Catalysed by 5'-nucleotidase: nagD; 5'/3'-nucleotidase: surE; pyrimidine 5'-nucleotidase: y2128.
  Cytidine => CMP. ATP + Cytidine <=> ADP + CMP (R00513, EC 2.7.1.48). Catalysed by uridine kinase: udk.
  CMP <=> CDP. ATP + CMP <=> ADP + CDP (R00512, EC 2.7.4.25). Catalysed by CMP/dCMP kinase: cmk (y2782).
  Cytidine => CMP. GTP + Cytidine <=> GDP + CMP (R00517, EC 2.7.1.48). Catalysed by uridine kinase: udk.
  Cytidine => Uridine. Cytidine + H2O <=> Uridine + Ammonia (R01878, EC 3.5.4.5). Catalysed by cytidine deaminase: cdd (y2657).
  Cytidine <=> Cytosine. Cytidine + Orthophosphate <=> Cytosine + alpha-D-Ribose 1-phosphate (R02296, EC 2.4.2.2). Catalysed by purine/pyrimidine-nucleoside phosphorylase: y0973.
  dCTP => dCMP. dCTP + H2O <=> dCMP + Diphosphate (R01668, EC 3.6.1.65). Catalysed by (d)CTP diphosphatase: y2154.
  dUMP => dUDP. ATP + dUMP <=> ADP + dUDP (R02098, EC 2.7.4.9). Catalysed by dTMP kinase: tmk.
  dUMP => Deoxyuridine. dUMP + H2O <=> Deoxyuridine + Orthophosphate (R02102, EC 3.1.3.5, 3.1.3.89, 3.1.3.-). Catalysed by 5'-nucleotidase: nagD; 5'/3'-nucleotidase: surE; 5'-deoxynucleotidase: y1627; pyrimidine 5'-nucleotidase: y2128.
  Deoxyuridine => dUMP. ATP + Deoxyuridine <=> ADP + dUMP (R02099, EC 2.7.1.21). Catalysed by thymidine kinase: tdk (y2145).
  dCMP => Deoxycytidine. dCMP + H2O <=> Deoxycytidine + Orthophosphate (R01664, EC 3.1.3.5, 3.1.3.89, 3.1.3.-). Catalysed by 5'-nucleotidase: nagD; 5'/3'-nucleotidase: surE; 5'-deoxynucleotidase: y1627; pyrimidine 5'-nucleotidase: y2128.
  dCMP <=> dCDP. ATP + dCMP <=> ADP + dCDP (R01665, EC 2.7.4.25). Catalysed by CMP/dCMP kinase: cmk.
  Deoxycytidine => Deoxyuridine. Deoxycytidine + H2O <=> Deoxyuridine + Ammonia (R02485, EC 3.5.4.5). Catalysed by cytidine deaminase: cdd.
  dCTP => dUTP. dCTP + H2O <=> dUTP + Ammonia (R02325, EC 3.5.4.13). Catalysed by dCTP deaminase: dcd (y2645).
  dTMP => Thymidine. dTMP + H2O <=> Thymidine + Orthophosphate (R01569, EC 3.1.3.5, 3.1.3.89, 3.1.3.-). Catalysed by 5'-nucleotidase: nagD; 5'/3'-nucleotidase: surE; 5'-deoxynucleotidase: y1627; pyrimidine 5'-nucleotidase: y2128.
  Thymidine => dTMP. ATP + Thymidine <=> ADP + dTMP (R01567, EC 2.7.1.21). Catalysed by thymidine kinase: tdk.
  dTMP => Thymine. dTMP + H2O <=> Thymine + 2-Deoxy-D-ribose 1-phosphate (R12956, EC 3.2.2.10). Catalysed by pyrimidine/purine-5'-nucleotide nucleosidase: y3148.
  Thymidine <=> Thymine. Thymidine + Orthophosphate <=> Thymine + 2-Deoxy-D-ribose 1-phosphate (R01570, EC 2.4.2.2). Catalysed by purine/pyrimidine-nucleoside phosphorylase: y0973.
  dTTP => dTMP. dTTP + H2O <=> dTMP + Diphosphate (R11323, EC 3.6.1.9, 3.6.1.-). Catalysed by nucleoside triphosphate diphosphatase: mazG (y0812); nucleoside triphosphate pyrophosphatase: y0197.
  Inosine <=> IMP. ATP + Inosine <=> ADP + IMP (R01131, EC 2.7.1.73). Catalysed by inosine kinase: gsk (y1085).
  Adenosine <=> Adenine. Adenosine + Orthophosphate <=> Adenine + alpha-D-Ribose 1-phosphate (R01561, EC 2.4.2.1). Catalysed by purine-nucleoside phosphorylase: deoD; purine-nucleoside/S-methyl-5'-thioadenosine phosphorylase / adenosine deaminase: y0913; purine/pyrimidine-nucleoside phosphorylase: y0973.
  Xanthine => Xanthosine 5'-phosphate. Xanthosine 5'-phosphate + Diphosphate <=> Xanthine + 5-Phospho-alpha-D-ribose 1-diphosphate (R02142, EC 2.4.2.22, 2.4.2.8). Catalysed by hypoxanthine phosphoribosyltransferase: hpt; xanthine phosphoribosyltransferase: gpt.
  Xanthosine 5'-phosphate => Xanthosine. Xanthosine 5'-phosphate + H2O <=> Xanthosine + Orthophosphate (R02719, EC 3.1.3.5). Catalysed by 5'-nucleotidase: nagD; 5'/3'-nucleotidase: surE.
  Xanthosine <=> Xanthine. Xanthosine + Orthophosphate <=> Xanthine + alpha-D-Ribose 1-phosphate (R02297, EC 2.4.2.1). Catalysed by purine-nucleoside phosphorylase: deoD; purine/pyrimidine-nucleoside phosphorylase: y0973.
  ATP => AMP. ATP + H2O <=> AMP + Diphosphate (R00087, EC 3.6.1.9). Catalysed by nucleoside triphosphate diphosphatase: mazG.
  ATP => dATP. ATP + Formate <=> dATP + CO2 + H2O (R11634, EC 1.1.98.6). Catalysed by ribonucleoside-triphosphate reductase (formate): nrdD (y0733).
  GTP => GMP. GTP + H2O <=> GMP + Diphosphate (R00426, EC 3.6.1.9). Catalysed by nucleoside triphosphate diphosphatase: mazG.
  GTP => dGTP. GTP + Formate <=> dGTP + CO2 + H2O (R11633, EC 1.1.98.6). Catalysed by ribonucleoside-triphosphate reductase (formate): nrdD.
  UTP => UMP. UTP + H2O <=> UMP + Diphosphate (R00662, EC 3.6.1.9, 3.6.1.-). Catalysed by nucleoside triphosphate diphosphatase: mazG; nucleoside triphosphate pyrophosphatase: y0197; UTP pyrophosphatase: y3592.
  UTP => dUTP. UTP + Formate <=> dUTP + CO2 + H2O (R11635, EC 1.1.98.6). Catalysed by ribonucleoside-triphosphate reductase (formate): nrdD.
  CTP => CMP. CTP + H2O <=> CMP + Diphosphate (R00515, EC 3.6.1.65, 3.6.1.9, 3.6.1.-). Catalysed by nucleoside triphosphate diphosphatase: mazG; nucleoside triphosphate pyrophosphatase: y0197; (d)CTP diphosphatase: y2154.
  CTP => dCTP. CTP + Formate <=> dCTP + CO2 + H2O (R11636, EC 1.1.98.6). Catalysed by ribonucleoside-triphosphate reductase (formate): nrdD.
  Guanosine <=> GMP. ATP + Guanosine <=> ADP + GMP (R01228, EC 2.7.1.73). Catalysed by inosine kinase: gsk.
  XTP => Xanthosine 5'-phosphate. XTP + H2O <=> Xanthosine 5'-phosphate + Diphosphate (R02720, EC 3.6.1.66). Catalysed by XTP/dITP diphosphohydrolase: y3331.
  dIDP <=> dITP. ATP + dIDP <=> ADP + dITP (R03530, EC 2.7.4.6). Catalysed by nucleoside-diphosphate kinase: ndk.
  dITP => 2'-Deoxyinosine 5'-phosphate. dITP + H2O <=> 2'-Deoxyinosine 5'-phosphate + Diphosphate (R03531, EC 3.6.1.66). Catalysed by XTP/dITP diphosphohydrolase: y3331.
  2'-Deoxyinosine 5'-phosphate => Deoxyinosine. 2'-Deoxyinosine 5'-phosphate + H2O <=> Deoxyinosine + Orthophosphate (R12958, EC 3.1.3.5, 3.1.3.89). Catalysed by 5'-nucleotidase: nagD; 5'/3'-nucleotidase: surE; 5'-deoxynucleotidase: y1627.
  Deoxyinosine <=> Hypoxanthine. Deoxyinosine + Orthophosphate <=> Hypoxanthine + 2-Deoxy-D-ribose 1-phosphate (R02748, EC 2.4.2.1). Catalysed by purine-nucleoside phosphorylase: deoD.
  XTP => XDP. XTP + H2O <=> XDP + Orthophosphate (R12589, EC 3.6.1.73). Catalysed by inosine/xanthosine triphosphatase: y3725.
  ITP => IDP. ITP + H2O <=> IDP + Orthophosphate (R00719, EC 3.6.1.73). Catalysed by inosine/xanthosine triphosphatase: y3725.
  IDP <=> ITP. ATP + IDP <=> ADP + ITP (R00722, EC 2.7.4.6). Catalysed by nucleoside-diphosphate kinase: ndk.
  dAMP <=> dADP. ATP + dAMP <=> ADP + dADP (R01547, EC 2.7.4.3). Catalysed by adenylate kinase: adk.
  dAMP => Deoxyadenosine. dAMP + H2O <=> Deoxyadenosine + Orthophosphate (R02088, EC 3.1.3.5, 3.1.3.89). Catalysed by 5'-nucleotidase: nagD; 5'/3'-nucleotidase: surE; 5'-deoxynucleotidase: y1627.
  Deoxyadenosine <=> Adenine. Deoxyadenosine + Orthophosphate <=> Adenine + 2-Deoxy-D-ribose 1-phosphate (R02557, EC 2.4.2.1). Catalysed by purine-nucleoside phosphorylase: deoD.

[Modules complete in this genome]
  Adenine ribonucleotide biosynthesis, IMP => ADP,ATP (M00049)
  Guanine ribonucleotide biosynthesis, IMP => GDP,GTP (M00050)
  Pyrimidine ribonucleotide biosynthesis, UMP => UDP/UTP,CDP/CTP (M00052)
  Deoxyribonucleotide biosynthesis, ADP/GDP/CDP/UDP => dATP/dGTP/dCTP/dUTP (M00053)
  Pyrimidine deoxyribonucleotide biosynthesis, UDP => dTTP (M00938)
